Drug metabolism - cytochrome P450 in Cronobacter sakazakii
Subsystem of 28141.1048 (emmamglass/ProbioticsAndWomensHealth), a genome-scale metabolic model of Cronobacter sakazakii. It holds 4 reactions and 22 genes.
The model file names no subsystems; reactions are grouped by the subsystem or pathway that their identifiers have in BiGG, VMH, KEGG or MetaCyc, so a group may be only a fragment of its pathway.
The model names genes by KEGG entries, such as trb:HB776_05105. These are probably homologs, not this organism's own genes.

1. 2-phenyl-1,3-propanediol monocarbamate:NAD+ oxidoreductase (rxn11834_c), EC 1.1.1.1
   2-Phenyl-1,3-propanediol monocarbamate + NAD <=> 3-Carbamoyl-2-phenylpropionaldehyde + NADH + H+  (cytosol)
   Genes: trb:HB776_05105 or ctu:CTU_01530 or scl:sce0475 or acac:EYQ97_13520 or ret:RHE_PC00106 or reh:H16_B1699 or myv:G155_19095 or hya:HY04AAS1_1631 or csj:CSK29544_02938 or esa:ESA_01709

2. 4-hydroxy-5-phenyltetrahydro-1,3-oxazin-2-one:NAD+ oxidoreductase (rxn11838_c), EC 1.1.1.1
   4-Hydroxy-5-phenyltetrahydro-1,3-oxazin-2-one + NAD => 5-Phenyl-1,3-oxazinane-2,4-dione + NADH + H+  (cytosol)
   Genes: trb:HB776_05105 or ctu:CTU_01530 or scl:sce0475 or acac:EYQ97_13520 or ret:RHE_PC00106 or reh:H16_B1699 or myv:G155_19095 or hya:HY04AAS1_1631 or csj:CSK29544_02938 or esa:ESA_01709

3. alcophosphamide:NAD+ oxidoreductase (rxn11809_c), EC 1.1.1.1
   Aldophosphamide + NADH + H+ <=> Alcophosphamide + NAD  (cytosol)
   Genes: trb:HB776_05105 or ctu:CTU_01530 or scl:sce0475 or acac:EYQ97_13520 or ret:RHE_PC00106 or reh:H16_B1699 or myv:G155_19095 or hya:HY04AAS1_1631 or csj:CSK29544_02938 or esa:ESA_01709

4. 4-Glutathionyl Cyclophosphamide Hydrolase (rxn11808_c), EC 2.5.1.18
   GSH + Aldophosphamide <=> 4-Glutathionyl cyclophosphamide + H2O  (cytosol)
   Genes: csj:CSK29544_02224 or hsi:BOX17_13615 or bpla:bpln_2g13700 or rin:ACS15_5202 or non:NOS3756_01140 or sjp:SJA_C1-19860 or palh:B1H58_06770 or csj:CSK29544_1p0001 or thk:CCZ27_17720 or csk:ES15_2598 or csk:ES15_2146 or csj:CSK29544_01410

Genes: trb:HB776_05105, ctu:CTU_01530, scl:sce0475, acac:EYQ97_13520, ret:RHE_PC00106, reh:H16_B1699, myv:G155_19095, hya:HY04AAS1_1631, csj:CSK29544_02938, esa:ESA_01709, csj:CSK29544_02224, hsi:BOX17_13615, bpla:bpln_2g13700, rin:ACS15_5202, non:NOS3756_01140, sjp:SJA_C1-19860, palh:B1H58_06770, csj:CSK29544_1p0001, thk:CCZ27_17720, csk:ES15_2598, csk:ES15_2146, csj:CSK29544_01410